One subsystem of GCF_001425485 (apachecolab/GEM-Generation-Pipeline), a genome-scale metabolic model of an organism or community that the file does not name: 7 reactions and 11 genes.
The model file names no subsystems; reactions are grouped by the subsystem or pathway that their identifiers have in BiGG, VMH, KEGG or MetaCyc, so a group may be only a fragment of its pathway.

reaction | equation | compartment | EC | gene rule | PMID
2-dehydro-3-deoxy-phosphogluconate aldolase | 4 Hydroxy 2 oxoglutarate ⇌ Glyoxylate + Pyruvate | cytosol | 4.1.3.16, 4.1.3.42 | WP_056700129.1 | -
Glyoxylate oxidase | Glyoxylate + H2O + NAD+ → 2 H+ + NADH + Oxalate | cytosol | - | WP_056699512.1 | -
Glyoxylate dehydrogenase | Glyoxylate + H2O + O2 → Hydrogen peroxide + H+ + Oxalate | cytosol | 1.2.3.5 | WP_056694697.1 | -
Serine-glyoxilate aminotransferase | Glyoxylate + L-Serine ⇌ Glycine + Hydroxypyruvate | cytosol | 2.6.1.45 | WP_056697077.1 | -
Glycolate oxidase | Glycolate + O2 → Glyoxylate + Hydrogen peroxide | cytosol | 1.1.3.15 | WP_056694575.1 and WP_056694576.1 and WP_056694579.1 | -
(3R)-3-Hydroxybutanoyl-CoA hydro-lyase | (R)-3-Hydroxybutyryl-CoA ⇌ Crotonoyl-CoA + H2O | cytosol | 4.2.1.55 | WP_056690575.1 or WP_082536984.1 or WP_082537528.1 | -
Tartronate semialdehyde reductase (NADP) | 2-Hydroxy-3-oxopropanoate + H+ + NADPH → (R)-Glycerate + NADP+ | cytosol | - | WP_082537247.1 | -

Genes: WP_056700129.1, WP_056699512.1, WP_056694697.1, WP_056694575.1, WP_056694576.1, WP_056694579.1, WP_056690575.1, WP_082536984.1, WP_082537528.1, WP_056697077.1, WP_082537247.1

Subsystem: Glyoxylate and dicarboxylate metabolism